Pelethosoma_sp944332155_corn_gapFilled_adapted (ParkinsonLab/Chicken_microbiome): genome-scale metabolic model of an organism or community that the file does not name
File Pelethosoma_sp944332155_corn_gapFilled_adapted.xml in the GitHub repository ParkinsonLab/Chicken_microbiome.
Pelethosoma_sp944332155_corn_absorbed_2fibre_gapFilled

The model has 712 reactions, 776 metabolites and 92 genes. Metabolites by compartment: cytosol 681, extracellular space 95.

Subsystems (reactions, genes):
- Reactions with no subsystem: 325, 10
- Exchange and demand reactions: 97, 0
- palmitate biosynthesis I (type I fatty acid synthase): 40, 2
- anteiso-branched-chain fatty acid biosynthesis: 31, 2
- odd iso-branched-chain fatty acid biosynthesis: 31, 2
- even iso-branched-chain fatty acid biosynthesis: 31, 2
- L-tryptophan degradation V (side chain pathway): 30, 2
- mycolate biosynthesis: 28, 1
- palmitate biosynthesis II (type II fatty acid synthase): 25, 2
- cis-vaccenate biosynthesis: 25, 2
- stearate biosynthesis II (bacteria and plants): 25, 2
- palmitoleate biosynthesis I (from (5Z)-dodec-5-enoate): 25, 2
- ethanol degradation II: 24, 2
- aromatic biogenic amine degradation (bacteria): 24, 1
- octane oxidation: 23, 1
- hypotaurine degradation: 23, 1
- limonene degradation IV (anaerobic): 23, 1
- Bifidobacterium shunt: 22, 7
- BIFIDOSHUNT2: 22, 7
- fatty acid elongation -- saturated: 22, 1
- PWY-8279: 21, 2
- streptorubin B biosynthesis: 20, 1
- tRNA charging: 20, 16
- (5Z)-dodecenoate biosynthesis I: 19, 1
- 8-amino-7-oxononanoate biosynthesis I: 19, 1
- gondoate biosynthesis (anaerobic): 19, 1
- oleate biosynthesis IV (anaerobic): 19, 1
- (5Z)-dodecenoate biosynthesis II: 19, 1
- adenine and adenosine salvage III: 18, 3
- guanine and guanosine salvage: 18, 3
- stearate biosynthesis IV: 18, 2
- PWY-8440: 15, 3
- glycolysis III (from glucose): 14, 5
- glycolysis I (from glucose 6-phosphate): 14, 5
- glycolysis II (from fructose 6-phosphate): 14, 5
- Calvin-Benson-Bassham cycle: 14, 3
- adenine and adenosine salvage I: 13, 3
- heterolactic fermentation: 13, 6
- purine ribonucleosides degradation: 13, 3
- formaldehyde assimilation II (assimilatory RuMP Cycle): 13, 2
- pentose phosphate pathway (non-oxidative branch) II: 13, 2
- xanthine and xanthosine salvage: 13, 3
- 8-amino-7-oxononanoate biosynthesis IV: 12, 1
- inosine 5'-phosphate degradation: 11, 2
- guanosine nucleotides degradation III: 11, 2
- adenine and adenosine salvage V: 11, 2
- salinosporamide A biosynthesis: 11, 2
- fluoroacetate and fluorothreonine biosynthesis: 11, 2
- purine deoxyribonucleosides degradation I: 11, 2
- adenosine nucleotides degradation II: 11, 2
- Entner-Doudoroff pathway III (semi-phosphorylative): 9, 3
- PEPTIDOGLYCANSYN-PWY2: 9, 10
- pentose phosphate pathway (non-oxidative branch): 9, 1
- pentose phosphate pathway (partial): 9, 1
- pyrimidine deoxyribonucleosides degradation: 9, 2
- fatty acid biosynthesis initiation I: 9, 1
- D-galactose degradation I (Leloir pathway): 8, 2
- guanine and guanosine salvage II: 7, 1
- adenine salvage: 7, 1
- L-arginine degradation I (arginase pathway): 6, 1
- L-proline degradation I: 6, 1
- ethylene biosynthesis II (microbes): 6, 1
- gluconeogenesis I: 6, 3
- mandelate degradation I: 6, 1
- 1,3-dimethylbenzene degradation to 3-methylbenzoate: 6, 1
- 1,4-dimethylbenzene degradation to 4-methylbenzoate: 6, 1
- 3-chlorotoluene degradation II: 6, 1
- D-phenylglycine degradation: 6, 1
- toluene degradation to benzoate: 6, 1
- ethylene glycol degradation: 6, 2
- bile acid 7alpha-dehydroxylation: 6, 2
- bile acid 7beta-dehydroxylation: 6, 2
- BAI-PWY: 6, 2
- acyl-[acyl-carrier protein] thioesterase pathway: 6, 1
- palmitoleate biosynthesis II (plants and bacteria): 6, 1
- bacterial bioluminescence: 6, 1
- mycobacterial sulfolipid biosynthesis: 6, 1
- poly(ribitol phosphate) wall teichoic acid biosynthesis I (B. subtilis): 5, 10
- poly(ribitol phosphate) wall teichoic acid biosynthesis II (S. aureus): 5, 10
- poly(3-O-beta-D-glucopyranosyl-N-acetylgalactosamine 1-phosphate) wall teichoic acid biosynthesis: 5, 10
- poly(glycerol phosphate) wall teichoic acid biosynthesis: 5, 10
- UDP-N-acetylmuramoyl-pentapeptide biosynthesis II (lysine-containing): 5, 6
- UDP-N-acetylmuramoyl-pentapeptide biosynthesis I (meso-diaminopimelate containing): 5, 7
- pyruvate fermentation to butanol I: 5, 2
- dTDP-L-rhamnose biosynthesis: 5, 1
- glucose and glucose-1-phosphate degradation: 5, 1
- glycogen degradation I: 5, 1
- glycogen biosynthesis I (from ADP-D-Glucose): 5, 1
- sucrose degradation II (sucrose synthase): 5, 1
- sucrose degradation IV (sucrose phosphorylase): 5, 1
- GDP-glucose biosynthesis: 5, 1
- streptomycin biosynthesis: 5, 1
- glycogen degradation II: 5, 1
- starch biosynthesis: 5, 1
- UDP-alpha-D-glucose biosynthesis I: 5, 1
- glycogen biosynthesis III (from alpha-maltose 1-phosphate): 5, 1
- glucosylglycerol biosynthesis: 5, 1
- CDP-6-deoxy-D-gulose biosynthesis: 5, 1
- 4-nitrotoluene degradation I: 5, 2
- p-cymene degradation to p-cumate: 5, 2
- (-)-dehydrodiconiferyl alcohol degradation: 5, 2
- pinoresinol degradation: 5, 2
- PWY-8427: 5, 1
- peptidoglycan maturation (meso-diaminopimelate containing): 5, 2
- (aminomethyl)phosphonate degradation: 4, 2
- glyphosate degradation III: 4, 2
- ARGDEGRAD-PWY2: 4, 3
- UDP-N-acetylmuramoyl-pentapeptide biosynthesis III (meso-diaminopimelate containing): 4, 6
- myo-inositol degradation I: 4, 2
- 4-aminobutanoate degradation III: 4, 1
- ethylene glycol biosynthesis (engineered): 4, 1
- erythritol biosynthesis I: 4, 1
- L-lysine degradation I: 4, 1
- L-lysine degradation X: 4, 1
- sedoheptulose bisphosphate bypass: 4, 1
- 1,3-propanediol biosynthesis (engineered): 4, 1
- L-lactaldehyde degradation (anaerobic): 4, 1
- FUCDEGRA-NP: 4, 1
- 4-nitrophenol degradation I: 4, 1
- 4-hydroxyacetophenone degradation: 4, 1
- iso-bile acids biosynthesis I: 4, 1
- bile acids 3-O-epimerization: 4, 1
- photosynthesis light reactions: 4, 1
- succinate to chytochrome c oxidase via cytochrome c6: 4, 1
- succinate to cytochrome c oxidase via plastocyanin: 4, 1
- cyclic electron flow: 4, 1
- NADPH to cytochrome c oxidase via plastocyanin: 4, 1
- pyrimidine deoxyribonucleotides de novo biosynthesis I: 3, 10
- pyrimidine deoxyribonucleotides biosynthesis from CTP: 3, 10
- mycolyl-arabinogalactan-peptidoglycan complex biosynthesis: 3, 1
- UDP-alpha-D-galactose biosynthesis: 3, 1
- (S)-lactate fermentation to propanoate, acetate and hydrogen: 3, 2
- ppGpp biosynthesis: 3, 2
- beta-alanine degradation II: 3, 1
- acrylate degradation: 3, 1
- propanoyl-CoA degradation II: 3, 1
- CMP-legionaminate biosynthesis I: 3, 2
- UDP-N-acetyl-D-glucosamine biosynthesis I: 3, 2
- putrescine degradation I: 3, 1
- putrescine degradation IV: 3, 1
- putrescine degradation V: 3, 1
- 2,4-dinitrotoluene degradation: 3, 1
- L-valine degradation I: 3, 1
- 2'-deoxy-alpha-D-ribose 1-phosphate degradation: 3, 2
- 1,4-dichlorobenzene degradation: 3, 1
- gamma-hexachlorocyclohexane degradation: 3, 1
- resorcinol degradation: 3, 1
- pentachlorophenol degradation: 3, 1
- 4-nitrophenol degradation II: 3, 1
- 4-sulfocatechol degradation: 3, 1
- 3,5-dichlorocatechol degradation: 3, 1
- 4-chlorocatechol degradation: 3, 1
- 3-chlorocatechol degradation I (ortho): 3, 1
- 4,5-dichlorocatechol degradation: 3, 1
- 3,4,6-trichlorocatechol degradation: 3, 1
- chlorosalicylate degradation: 3, 1
- 2,4,6-trichlorophenol degradation: 3, 1
- 3-chlorocatechol degradation II (ortho): 3, 1
- 2,4,5-trichlorophenoxyacetate degradation: 3, 1
- 4-aminophenol degradation: 3, 1
- gamma-resorcylate degradation II: 3, 1
- gamma-resorcylate degradation I: 3, 1
- m-cresol degradation: 3, 1
- 2,5-xylenol and 3,5-xylenol degradation: 3, 1
- thioredoxin pathway: 3, 1
- L-asparagine biosynthesis III (tRNA-dependent): 3, 3
- arsenate detoxification III (mycothiol): 2, 10
- oleandomycin activation/inactivation: 2, 9
- arsenate detoxification II: 2, 10
- molybdenum cofactor biosynthesis: 2, 10
- roxarsone degradation I: 2, 10
- arsenate detoxification I: 2, 10
- SO4ASSIM-PWY2: 2, 1
- adenine and adenosine salvage II: 2, 1
- L-lactaldehyde degradation (aerobic): 2, 1
- lactate biosynthesis (archaea): 2, 1
- L-rhamnose degradation II: 2, 1
- acetylene degradation: 2, 2
- ethanolamine utilization: 2, 2
- purine nucleobases degradation II (anaerobic): 2, 2
- reductive glycine pathway of autotrophic CO2 fixation: 2, 2
- lactate fermentation to acetate, CO2 and hydrogen (Desulfovibrionales): 2, 2
- L-ornithine degradation II (Stickland reaction): 2, 2
- PWY-8187: 2, 2
- peptidoglycan recycling I: 2, 2
- pyruvate fermentation to lactate: 2, 1
- PWY-8086-GS: 2, 1
- 1,2-dichloroethane degradation: 2, 1
- L-carnitine degradation III: 2, 1
- 4-hydroxyphenylacetate degradation: 2, 1
- 4-hydroxymandelate degradation: 2, 1
- D-arabinose degradation I: 2, 1
- pyrimidine ribonucleosides degradation: 2, 1
- N10-formyl-tetrahydrofolate biosynthesis: 2, 1
- pyrimidine deoxyribonucleotides de novo biosynthesis II: 2, 1
- pyrimidine deoxyribonucleosides salvage: 2, 1
- glycerol degradation III: 2, 1
- pyruvate fermentation to ethanol III: 2, 2
- (S)-propane-1,2-diol degradation: 2, 2
- glycine betaine biosynthesis I (Gram-negative bacteria): 2, 1
- choline degradation I: 2, 1
- glycine betaine biosynthesis II (Gram-positive bacteria): 2, 1
- 4-nitrotoluene degradation II: 2, 1
- 4-chloronitrobenzene degradation: 2, 1
- 2-amino-3-carboxymuconate semialdehyde degradation to 2-hydroxypentadienoate: 2, 1
- 2-aminophenol degradation: 2, 1
- ISOBILE-BIOSYN: 2, 1
- 4-toluenesulfonate degradation I: 2, 1
- 4-coumarate degradation (anaerobic): 2, 1
- vanillin and vanillate degradation I: 2, 1
- vanillin and vanillate degradation II: 2, 1
- 4-coumarate degradation (aerobic): 2, 1
- trans-caffeate degradation (aerobic): 2, 1
- L-alanine biosynthesis III: 2, 3
- molybdopterin biosynthesis: 2, 3
- thiazole component of thiamine diphosphate biosynthesis II: 2, 3
- thiazole component of thiamine diphosphate biosynthesis I: 2, 3
- [2Fe-2S] iron-sulfur cluster biosynthesis: 2, 3
- tRNA-uridine 2-thiolation and selenation (bacteria): 2, 3
- bis(guanylyl molybdopterin) cofactor sulfurylation: 2, 3
- cytidylyl molybdenum cofactor sulfurylation: 2, 3
- THIAZOLE-SYN-GS1: 2, 3
- PWY2B4Q-9: 1, 9
- pyrimidine deoxyribonucleotides de novo biosynthesis III: 1, 9
- UTP and CTP dephosphorylation II: 1, 9
- UTP and CTP dephosphorylation I: 1, 9
- ATP biosynthesis: 1, 9
- PWY-8421: 1, 9
- PWY-8422: 1, 9
- PWY-8423: 1, 9
- PI-ABC-TRANS: 1, 9
- EXC-STARCH-N27: 1, 9
- NA-F0F1ATPSYN: 1, 9
- methylglyoxal degradation VII: 1, 1
- trans-4-hydroxy-L-proline degradation II: 1, 1
- L-arabinose degradation III: 1, 1
- D-galacturonate degradation II: 1, 1
- D-galactarate degradation II: 1, 1
- D-glucarate degradation II: 1, 1
- D-glucuronate degradation II: 1, 1
- L-lyxonate degradation: 1, 1
- D-xylose degradation V: 1, 1
- L-lysine fermentation to acetate and butanoate: 1, 1
- purine nucleobases degradation I (anaerobic): 1, 1
- gallate degradation III (anaerobic): 1, 1
- acetate and ATP formation from acetyl-CoA I: 1, 1
- pyruvate fermentation to acetate II: 1, 1
- glycine degradation (Stickland reaction): 1, 1
- glycine biosynthesis III: 1, 2
- UDP-N-acetyl-D-galactosamine biosynthesis I: 1, 1
- teichuronic acid biosynthesis (B. subtilis 168): 1, 1
- Dummy subsystem: 1, 1
- 4-aminobutanoate degradation I: 1, 1
- N-methylpyrrolidone degradation: 1, 1
- TCA cycle IV (2-oxoglutarate decarboxylase): 1, 1
- nicotine degradation I (pyridine pathway): 1, 1
- 4-aminobutanoate degradation II: 1, 1
- nicotine degradation II (pyrrolidine pathway): 1, 1
- 3-hydroxypropanoate cycle: 1, 1
- glyoxylate assimilation: 1, 1
- methylglyoxal degradation III: 1, 0
- 2-deoxy-D-ribose degradation I: 1, 1
- galactitol degradation: 1, 1
- lactose and galactose degradation I: 1, 1
- N-acetyl-D-galactosamine degradation: 1, 1
- D-galactosamine and N-acetyl-D-galactosamine degradation: 1, 1
- D-tagatose degradation: 1, 1
- L-arginine biosynthesis II (acetyl cycle): 1, 1
- L-citrulline degradation: 1, 1
- urea cycle: 1, 1
- L-arginine biosynthesis IV (archaebacteria): 1, 1
- aminopropanol phosphate biosynthesis II: 1, 1
- L-threonine degradation III (to methylglyoxal): 1, 1
- L-threonine degradation II: 1, 1
- UDP-beta-L-arabinose biosynthesis I (from UDP-alpha-D-xylose): 1, 1
- formaldehyde assimilation I (serine pathway): 1, 1
- photorespiration II: 1, 1
- GDP-mannose biosynthesis: 1, 1
- beta-(1,4)-mannan degradation: 1, 1
- beta-1,4-D-mannosyl-N-acetyl-D-glucosamine degradation: 1, 1
- ethanol degradation I: 1, 1
- L-valine degradation II: 1, 1
- pyruvate fermentation to ethanol I: 1, 1
- pyruvate fermentation to ethanol II: 1, 1
- 3-methylbutanol biosynthesis (engineered): 1, 1
- pyruvate fermentation to isobutanol (engineered): 1, 1
- butanol and isobutanol biosynthesis (engineered): 1, 1
- L-lysine degradation IV: 1, 1
- phenylethylamine degradation I: 1, 1
- L-phenylalanine degradation II (anaerobic): 1, 1
- phenylethylamine degradation II: 1, 1
- styrene degradation: 1, 1
- phenylethanol degradation: 1, 1
- TYR-DEG-4HPAC: 1, 1
- catechol degradation to 2-hydroxypentadienoate II: 1, 1
- protocatechuate degradation III (para-cleavage pathway): 1, 1
- 4-amino-3-hydroxybenzoate degradation: 1, 1
- 2,3-dihydroxybenzoate degradation: 1, 1
- L-arginine degradation VIII (arginine oxidase pathway): 1, 1
- L-arginine degradation IX (arginine:pyruvate transaminase pathway): 1, 1
- L-threonine degradation I: 1, 1
- protocatechuate degradation I (meta-cleavage pathway): 1, 1
- L-arginine degradation II (AST pathway): 1, 1
- proline to cytochrome bo oxidase electron transfer: 1, 1
- (5R)-carbapenem carboxylate biosynthesis: 1, 1
- cyclohexanol degradation: 1, 1
- nylon-6 oligomer degradation: 1, 1
- sulfoacetaldehyde degradation II: 1, 1
- mycobactin biosynthesis: 1, 1
- mupirocin biosynthesis: 1, 1
- bryostatin biosynthesis: 1, 1
- pederin biosynthesis: 1, 1
- PWY-8438: 1, 1
- pyruvate fermentation to butanoate: 1, 1
- reductive TCA cycle I: 1, 1
- incomplete reductive TCA cycle: 1, 1
- reductive TCA cycle II: 1, 1
- reductive monocarboxylic acid cycle: 1, 1
- pyruvate fermentation to acetone: 1, 1
- pyruvate fermentation to hexanol (engineered): 1, 1
- isopropanol biosynthesis (engineered): 1, 1
- PWY-8189: 1, 1
- PWY-8275: 1, 1
- PYR-ACCOA-FROX: 1, 1
- L-selenocysteine biosynthesis I (bacteria): 1, 0
- alpha-diglucosyldiacylglycerol biosynthesis: 1, 1
- tetrapyrrole biosynthesis I (from glutamate): 1, 0
- glutaminyl-tRNAgln biosynthesis via transamidation: 1, 0
- polymyxin resistance: 1, 1
- enterobacterial common antigen biosynthesis: 1, 1
- H. pylori 26695 O-antigen biosynthesis: 1, 1
- Escherichia coli serotype O:86 O antigen biosynthesis: 1, 1
- Escherichia coli serotype O:104 O antigen biosynthesis: 1, 1
- Escherichia coli serotype O:9a O antigen biosynthesis: 1, 1
- Salmonella enterica serotype O:54 O antigen biosynthesis: 1, 1
- Escherichia coli serotype O:77/Salmonella enterica serotype O:6,14 O antigen biosynthesis: 1, 1
- Salmonella enterica serotype O:18 O antigen biosynthesis: 1, 1
- Escherichia coli serotype O:85/Salmonella enterica serotype O:17 O antigen biosynthesis: 1, 1
- Salmonella enterica serotype O:6,7 O antigen biosynthesis: 1, 1
- Escherichia coli serotype O:15 O antigen biosynthesis: 1, 1
- Escherichia coli serotype O:7 O antigen biosynthesis: 1, 1
- Escherichia coli serotype O:8 O antigen biosynthesis: 1, 1
- Escherichia coli serotype O:55/Salmonella enterica serotype O:50 O antigen biosynthesis: 1, 1
- Escherichia coli serotype O:56 O antigen biosynthesis: 1, 1
- Escherichia coli serotype O:107 O antigen biosynthesis: 1, 1
- Escherichia coli serotype O:117 O antigen biosynthesis: 1, 1
- Escherichia coli serotype O:111/Salmonella enterica serotype O:35 O antigen biosynthesis: 1, 1
- Escherichia coli serotype O:128 O antigen biosynthesis: 1, 1
- Escherichia coli serotype O:157/Salmonella enterica serotype O:30 O antigen biosynthesis: 1, 1
- Escherichia coli serotype O:152 O antigen biosynthesis: 1, 1
- Salmonella enterica serotype O:13 O antigen biosynthesis: 1, 1
- Escherichia coli serotype O:127 O antigen biosynthesis: 1, 1
- Shigella boydii serotype 6 O antigen biosynthesis: 1, 1
- Escherichia coli serotype O:169 O antigen biosynthesis: 1, 1
- Escherichia coli serotype O:183/Shigella boydii serotype O:10 O antigen biosynthesis: 1, 1
- Escherichia coli serotype O:21/Salmonella enterica serotype O:38 O antigen biosynthesis: 1, 1
- Salmonella enterica serotype O:39 O antigen biosynthesis: 1, 1
- Escherichia coli serotype O:1B/Salmonella enterica serotype O:42 O antigen biosynthesis: 1, 1
- Escherichia coli serotype O:71/Salmonella enterica serotype O:28ac O antigen biosynthesis: 1, 1
- Escherichia coli serotype O:51/Salmonella enterica serotype O:57 O antigen biosynthesis: 1, 1
- Escherichia coli serotype O:177 O antigen biosynthesis: 1, 1
- Escherichia coli serotype O:9 O antigen biosynthesis: 1, 1
- Escherichia coli serotype O:2 O antigen biosynthesis: 1, 1
- Escherichia coli serotype O:50 O antigen biosynthesis: 1, 1
- Escherichia coli serotype O:149/Shigella boydii serotype O1 O antigen biosynthesis: 1, 1
- Escherichia coli serotype O:52 O antigen biosynthesis: 1, 1
- Escherichia coli serotype O:49 O antigen biosynthesis: 1, 1

Biomass reaction Bacterial Gram-positive biomass reaction: 36.5026 H2O + 41.3099 ATP + 0.00516549 NAD + 0.302882 L-Glutamate + 0.00516549 NADP + 0.31049 L-Alanine + 0.475007 Glycine + 0.0652348 GTP + 0.224428 L-Arginine + 0.0401911 CTP + 0.0434226 UTP + 0.00516549 CoA + 0.302882 L-Glutamine + 0.0142772 dATP + 0.21682 L-Threonine + 0.02779 dGTP + 0.375631 L-Lysine + 0.00516549 TPP + 0.00729432 Mn2+ + 0.00729432 Zn2+ + 0.00729432 Co2+ + 0.00729432 fe3 + 0.00516549 ACP + 0.00729432 Ca2+ + 0.00729432 Cu2+ + 0.00729432 Fe2+ + 0.00516549 GSH + 0.0660921 L-Cysteine + 0.128856 L-Tyrosine + 0.172125 L-Aspartate + 0.172125 L-Asparagine + 0.0950965 L-Histidine + 0.313819 L-Isoleucine + 0.403209 L-Leucine + 0.131709 L-Methionine + 0.204458 L-Phenylalanine + 0.186865 L-Proline + 0.25153 L-Serine + 0.0632392 L-Tryptophan + 0.357087 L-Valine + 0.00729432 K+ + 0.00729432 Mg + 0.00189231 glycerol teichoic acid (n=45), linked, unsubstituted + 0.00189231 glycerol teichoic acid (n=45), linked, glucose substituted + 0.00189231 glycerol teichoic acid (n=45), linked, D-ala substituted + 0.00516549 Tetrahydrofolate + 0.0142772 TTP + 0.02779 dCTP + 0.00729432 Sulfate + 0.00729432 Cl- + 0.00516549 S-Adenosyl-L-methionine + 0.00516549 FAD + 0.00516549 10-Formyltetrahydrofolate + 0.00516549 Putrescine + 0.00516549 Spermidine + 0.00516549 5-Methyltetrahydrofolate + 0.00516549 Pyridoxal phosphate + 0.00516549 Riboflavin + 0.00516549 Heme + 0.00516549 Calomide + 0.00516549 Siroheme + 0.00868944 Phosphatidylglycerol dioctadecanoyl + 0.00868944 Stearoylcardiolipin (B. subtilis) + 0.00868944 Diisoheptadecanoylphosphatidylglycerol + 0.00868944 Isoheptadecanoylcardiolipin (B. subtilis) + 0.00868944 Dianteisoheptadecanoylphosphatidylglycerol + 0.00868944 Anteisoheptadecanoylcardiolipin (B. subtilis) + 0.00868944 phosphatidylethanolamine dioctadecanoyl + 0.00868944 Dianteisoheptadecanoylphosphatidylethanolamine + 0.00868944 Diisoheptadecanoylphosphatidylethanolamine + 0.00189231 Bactoprenyl diphosphate + 0.00189231 tcam + 0.00189231 Peptidoglycan polymer (n subunits) + 0.00189231 Stearoyllipoteichoic acid (n=24), linked, unsubstituted + 0.00189231 Isoheptadecanoyllipoteichoic acid (n=24), linked, unsubstituted + 0.00189231 Anteisoheptadecanoyllipoteichoic acid (n=24), linked, unsubstituted + 0.00189231 Stearoyllipoteichoic acid (n=24), linked, glucose substituted + 0.00189231 Isoheptadecanoyllipoteichoic acid (n=24), linked, glucose substituted + 0.00189231 Anteisoheptadecanoyllipoteichoic acid (n=24), linked, glucose substituted + 0.00189231 Stearoyllipoteichoic acid (n=24), linked, N-acetyl-D-glucosamine + 0.00189231 Isoheptadecanoyllipoteichoic acid (n=24), linked, N-acetyl-D-glucosamine + 0.00189231 Anteisoheptadecanoyllipoteichoic acid (n=24), linked, N-acetyl-D-glucosamine + 0.00189231 Stearoyllipoteichoic acid (n=24), linked, D-alanine substituted + 0.00189231 Isoheptadecanoyllipoteichoic acid (n=24), linked, D-alanine substituted + 0.00189231 Anteisoheptadecanoyllipoteichoic acid (n=24), linked, D-alanine substituted => 0.285898 PPi + 41.2497 Phosphate + 41.257 H+ + 41.257 ADP + 0.00756924 Peptidoglycan polymer (n-1 subunits) + 0.00516549 apo-ACP + 0.00516549 Dimethylbenzimidazole + 0.00516549 Cobinamide + Biomass